aerobic_state (tracykuper/mimics): Biosynthesis of steroids
Organism: Pseudomonas aeruginosa UCBPP-PA14
4 reactions and 4 genes.

reaction | equation | compartment | EC | gene rule | PMID
2-C-methyl-D-erythritol 4-phosphate cytidylyltransferase | CTP + 2-C-methyl-D-erythritol4-phosphate => PPi + 4--cytidine5-diphospho-2-C-methyl-D-erythritol | default | 2.7.7.60 | ispD | -
4-(cytidine 5'-diphospho)-2-C-methyl-D-erythritol kinase | ATP + 4--cytidine5-diphospho-2-C-methyl-D-erythritol => ADP + 2-phospho-4--cytidine5-diphospho-2-C-methyl-D-erythritol | default | 2.7.1.148 | ipk | -
2-C-methyl-D-erythritol 2,4-cyclodiphosphate synthase | 2-phospho-4--cytidine5-diphospho-2-C-methyl-D-erythritol => CMP + 2-C-methyl-D-erythritol2-4-cyclodiphosphate | default | 4.6.1.12 | ispF | -
1-deoxy-D-xylulose 5-phosphate synthase | Pyruvate + H+ + Glyceraldehyde3-phosphate => CO2 + 1-deoxy-D-xylulose5-phosphate | default | 2.2.1.7 | dxs | -